A KEGG organism pathway
Organism: Chryseobacterium sp. D764 (Prokaryotes > Bacteria > Bacteroidota > Chryseobacterium)
Derived from the reference map by orthology, which does not show that the pathway is active here.
Only part of this genome's gene assignments is listed here.

Genes:
KYG33_12950: undecaprenyl/decaprenyl-phosphate alpha-N-acetylglucosaminyl 1-phosphate transferase [K02851; EC 2.7.8.33, 2.7.8.35]

Name of this pathway: Exopolysaccharide biosynthesis - Chryseobacterium sp. D764
KEGG pathway chrd00543
Class: Metabolism > Glycan biosynthesis and metabolism
